Alternate Carbon and Nitrogen source, Amines and Polyamines Metabolism in an organism or community that the file does not name
Subsystem of B_bin.33 (SizheQiu/OralMicroIX), a genome-scale metabolic model of an organism or community that the file does not name. It holds 3 reactions.
The model file names no subsystems; reactions are grouped by the subsystem or pathway that their identifiers have in BiGG, VMH, KEGG or MetaCyc, so a group may be only a fragment of its pathway.

1. Glycine betaine demethylase
   Glycine betaine + H2O + O2 → N,N-Dimethylglycine + Formaldehyde + Hydrogen peroxide  (cytosol)

2. Dimethylglycine dehydrogenase
   N,N-Dimethylglycine + H2O + Nicotinamide adenine dinucleotide ⇌ Formaldehyde + H+ + Nicotinamide adenine dinucleotide - reduced + Sarcosine  (cytosol)

3. Sarcosine oxidase  tetrahydrofolate dependent
   O2 + Sarcosine + 5,6,7,8-Tetrahydrofolate → Glycine + Hydrogen peroxide + 5,10-Methylenetetrahydrofolate  (cytosol)